Cardiolipin Biosynthesis CL(16:1(9Z)/22:5(4Z,7Z,10Z,13Z,16Z)/22:6(4Z,7Z,10Z,13Z,16Z,19Z)/22:5(7Z,10Z,13Z,16Z,19Z)) (SMP0093320, PW094341)

Organism: Rattus norvegicus
Category: Metabolic

Summary
Cardiolipin (CL) is an important component of the inner mitochondrial membrane where it constitutes about 20% of the total lipid composition. It is essential for the optimal function of numerous enzymes that are involved in mitochondrial energy metabolism (Wikipedia). Cardiolipin biosynthesis occurs mainly in the mitochondria, but there also exists an alternative synthesis route for CDP-diacylglycerol that takes place in the endoplasmic reticulum. This second route may supplement this pathway. All membrane-localized enzymes are coloured dark green in the image. First, dihydroxyacetone phosphate (or glycerone phosphate) from glycolysis is used by the cytosolic enzyme glycerol-3-phosphate dehydrogenase [NAD(+)] to synthesize sn-glycerol 3-phosphate. Second, the mitochondrial outer membrane enzyme glycerol-3-phosphate acyltransferase esterifies an acyl-group to the sn-1 position of sn-glycerol 3-phosphate to form 1-acyl-sn-glycerol 3-phosphate (lysophosphatidic acid or LPA). Third, the enzyme 1-acyl-sn-glycerol-3-phosphate acyltransferase converts LPA into phosphatidic acid (PA or 1,2-diacyl-sn-glycerol 3-phosphate) by esterifying an acyl-group to the sn-2 position of the glycerol backbone. PA is then transferred to the inner mitochondrial membrane to continue cardiolipin synthesis. Fourth, magnesium-dependent phosphatidate cytidylyltransferase catalyzes the conversion of PA into CDP-diacylglycerol. Fifth, CDP-diacylglycerol--glycerol-3-phosphate 3-phosphatidyltransferase synthesizes phosphatidylglycerophosphate (PGP). Sixth, phosphatidylglycerophosphatase and protein-tyrosine phosphatase dephosphorylates PGP to form phosphatidylglycerol (PG). Last, cardiolipin synthase catalyzes the synthesis of cardiolipin by transferring a phosphatidyl group from a second CDP-diacylglycerol to PG. It requires a divalent metal cation cofactor.

Reactions
1. NADH + Dihydroxyacetone phosphate + Hydrogen Ion => NAD + Glycerol 3-phosphate; enzyme: Glycerol-3-phosphate dehydrogenase [NAD(+)], cytoplasmic (Gpd1l)
2. Palmitoleyl-CoA + Glycerol 3-phosphate => Coenzyme A + LPA(16:1(9Z)/0:0); enzyme: Glycerol-3-phosphate acyltransferase 2, mitochondrial (Gpat2)
3. Osbondoyl-CoA + LPA(16:1(9Z)/0:0) => Coenzyme A + PA(16:1(9Z)/22:5(4Z,7Z,10Z,13Z,16Z)); enzyme: 1-acylglycerol-3-phosphate O-acyltransferase 1
4. Transport: PA(16:1(9Z)/22:5(4Z,7Z,10Z,13Z,16Z)) [Mitochondrial Outer Membrane] => PA(16:1(9Z)/22:5(4Z,7Z,10Z,13Z,16Z)) [Mitochondrial Inner Membrane]
5. PA(16:1(9Z)/22:5(4Z,7Z,10Z,13Z,16Z)) + Cytidine triphosphate => Pyrophosphate + CDP-DG(16:1(9Z)/22:5(4Z,7Z,10Z,13Z,16Z)); enzyme: Phosphatidate cytidylyltransferase (Cds2); EC 2.7.7.41
6. Glycerol 3-phosphate + CDP-DG(16:1(9Z)/22:5(4Z,7Z,10Z,13Z,16Z)) => Cytidine monophosphate + PGP(16:1(9Z)/22:5(4Z,7Z,10Z,13Z,16Z)); enzyme: CDP-diacylglycerol--glycerol-3-phosphate 3-phosphatidyltransferase (Pgs1); EC 2.7.8.5
7. PGP(16:1(9Z)/22:5(4Z,7Z,10Z,13Z,16Z)) + Water => PG(16:1(9Z)/22:5(4Z,7Z,10Z,13Z,16Z)) + Phosphate; enzyme: Phosphatidylglycerophosphatase and protein-tyrosine phosphatase 1 (Ptpmt1)
8. PG(16:1(9Z)/22:5(4Z,7Z,10Z,13Z,16Z)) + CDP-DG(22:6(4Z,7Z,10Z,13Z,16Z,19Z)/22:5(7Z,10Z,13Z,16Z,19Z)) => Cytidine monophosphate + CL(16:1(9Z)/22:5(4Z,7Z,10Z,13Z,16Z)/22:6(4Z,7Z,10Z,13Z,16Z,19Z)/22:5(7Z,10Z,13Z,16Z,19Z)); enzyme: Cardiolipin synthase (CMP-forming) (Crls1)

Linked pathways
Glycolysis via Dihydroxyacetone phosphate

Proteins
Phosphatidate cytidylyltransferase (Cds2, G3V8W2); Phosphatidylglycerophosphatase and protein-tyrosine phosphatase 1 (Ptpmt1, G3V7B6); CDP-diacylglycerol--glycerol-3-phosphate 3-phosphatidyltransferase (Pgs1, D4A5W8); Cardiolipin synthase (CMP-forming) (Crls1, Q5U2V5); Glycerol-3-phosphate dehydrogenase [NAD(+)] (Gpd1l, D3ZAP9); Glycerol-3-phosphate acyltransferase 2, mitochondrial (Gpat2, D3ZI76); 1-acylglycerol-3-phosphate O-acyltransferase 1

Metabolites
CDP-DG(16:1(9Z)/22:5(4Z,7Z,10Z,13Z,16Z)); CDP-DG(22:6(4Z,7Z,10Z,13Z,16Z,19Z)/22:5(7Z,10Z,13Z,16Z,19Z)); CL(16:1(9Z)/22:5(4Z,7Z,10Z,13Z,16Z)/22:6(4Z,7Z,10Z,13Z,16Z,19Z)/22:5(7Z,10Z,13Z,16Z,19Z)); Coenzyme A; Cytidine monophosphate; Cytidine triphosphate; Dihydroxyacetone phosphate; Glycerol 3-phosphate; Hydrogen Ion; LPA(16:1(9Z)/0:0); NAD; NADH; Osbondoyl-CoA; PA(16:1(9Z)/22:5(4Z,7Z,10Z,13Z,16Z)); PG(16:1(9Z)/22:5(4Z,7Z,10Z,13Z,16Z)); PGP(16:1(9Z)/22:5(4Z,7Z,10Z,13Z,16Z)); Palmitoleyl-CoA; Phosphate; Pyrophosphate; Water